One subsystem of S. cerevisiae iND750 (Midnighter/pyorganism), a genome-scale metabolic model of Saccharomyces cerevisiae S288C: 6 reactions and 6 genes.

reaction | equation | compartment | EC | gene rule | PMID
fructose-1-phosphate kinase | ATP + D-Fructose 1-phosphate -> ADP + D-Fructose 1,6-bisphosphate + H+ | cytosol | 2.7.1.56 | - | -
mannose-1-phosphate guanylyltransferase | GTP + H+ + D-Mannose 1-phosphate -> GDP-D-mannose + Diphosphate | cytosol | 2.7.7.13 | PSA1 [YDL055C] | -
phosphomannomutase | D-Mannose 1-phosphate <-> D-Mannose 6-phosphate | cytosol | 5.4.2.8 | SEC53 [YFL045C] | -
mannose-6-phosphate isomerase | D-Mannose 6-phosphate <-> D-Fructose 6-phosphate | cytosol | 5.3.1.8 | PMI40 [YER003C] | -
_6-phosphofructo-2-kinase | ATP + D-Fructose 6-phosphate -> ADP + D-Fructose 2,6-bisphosphate + H+ | cytosol | 2.7.1.105 | (PFK26 [YIL107C]) or (PFK27 [YOL136C]) | -
Fructose-2,6-bisphosphate 2-phosphatase | D-Fructose 2,6-bisphosphate + H2O -> D-Fructose 6-phosphate + Phosphate | cytosol | 3.1.3.46 | FBP26 [YJL155C] | -

Genes: FBP26, PSA1, PMI40, PFK26, PFK27, SEC53

Subsystem: Fructose and Mannose Metabolism